Reactions with no subsystem in an organism or community that the file does not name (part 3 of 4)
Subsystem of model_updatedBiggDatabase (BioSystemsUM/bit-analysis), a genome-scale metabolic model of an organism or community that the file does not name. It holds 621 reactions and 413 genes.

reaction | equation | compartment | EC | gene rule | PMID
malt c+pi c→glc D c+g1p B c | pi c Phosphate + malt c Maltose C12H22O11 -> g1p B c Beta D Glucose 1 phosphate C6H11O9P + glc D c D-Glucose | cytosol | 2.4.1.8 | NP_217918 | -
h c+o2 c+pi c+pyr c→actp c+co2 c+h2o2 c | pi c Phosphate + h c H+ + pyr c Pyruvate + o2 c O2 O2 -> h2o2 c Hydrogen peroxide + co2 c CO2 CO2 + actp c Acetyl phosphate | cytosol | - | NP_214632 or NP_216336 or YP_177917 or NP_217987 | -
atp c+coa c+crn D c→adp c+crnDcoa c+pi c | crn D c D-Carnitine + atp c ATP C10H12N5O13P3 + coa c Coenzyme A -> pi c Phosphate + adp c ADP C10H12N5O10P2 + crnDcoa c D-carnitinyl-CoA | cytosol | - | NP_216900 or NP_214633 or NP_215574 or NP_214728 or NP_215065 or NP_218078 or NP_214784 or NP_217021 or NP_217605 | -
accoa c+tdcoa c⇌3ohdcoa c+coa c | accoa c Acetyl-CoA + tdcoa c Tetradecanoyl-CoA (n-C14:0CoA) <-> 3ohdcoa c 3-Oxohexadecanoyl-CoA + coa c Coenzyme A | cytosol | 2.3.1.9, 2.3.1.155, 2.3.1.16 | NP_218073 or NP_218063 or NP_215374 or NP_215839 or NP_214757 or NP_215590 | -
3ohdcoa c+h c+nadh c⇌3hhdcoa c+nad c | h c H+ + nadh c Nicotinamide adenine dinucleotide - reduced + 3ohdcoa c 3-Oxohexadecanoyl-CoA <-> 3hhdcoa c (S)-3-Hydroxyhexadecanoyl-CoA + nad c Nicotinamide adenine dinucleotide | cytosol | 1.1.1.211, 1.1.1.35 | NP_215375 | -
3hhdcoa c⇌h2o c+hdd2coa c | 3hhdcoa c (S)-3-Hydroxyhexadecanoyl-CoA <-> h2o c H2O H2O + hdd2coa c Trans-Hexadec-2-enoyl-CoA | cytosol | 4.2.1.17, 4.2.1.74 | NP_215375 | -
hdcoa c⇌hdd2coa c | hdcoa c Hexadecenoyl-CoA (n-C16:1CoA) <-> hdd2coa c Trans-Hexadec-2-enoyl-CoA | cytosol | 5.3.3.8 | NP_215375 | -
3hhdcoa c+nad c→3ohdcoa c+h c+nadh c | 3hhdcoa c (S)-3-Hydroxyhexadecanoyl-CoA + nad c Nicotinamide adenine dinucleotide -> h c H+ + nadh c Nicotinamide adenine dinucleotide - reduced + 3ohdcoa c 3-Oxohexadecanoyl-CoA | cytosol | 1.1.1.211, 1.1.1.35 | NP_215375 | -
dttp c+g1p c+h c→dtdpglu c+ppi c | h c H+ + g1p c D-Glucose 1-phosphate + dttp c DTTP C10H13N2O14P3 -> ppi c Diphosphate + dtdpglu c DTDPglucose | cytosol | 2.7.7.24 | NP_214848 | -
dtdpglu c→dtdp4d6dg c+h2o c | dtdpglu c DTDPglucose -> dtdp4d6dg c DTDP-4-dehydro-6-deoxy-D-glucose + h2o c H2O H2O | cytosol | 4.2.1.46 | NP_215015 or NP_217981 or YP_178015 or NP_214626 | -
dtdp4d6dg c→dtdp4d6dm c | dtdp4d6dg c DTDP-4-dehydro-6-deoxy-D-glucose -> dtdp4d6dm c DTDP-4-dehydro-6-deoxy-L-mannose | cytosol | 5.1.3.13 | NP_217982 | -
egmeACP c+h c+nadph c→gmeACP c+nadp c | h c H+ + nadph c Nicotinamide adenine dinucleotide phosphate - reduced + egmeACP c Enoylglutaryl-[acyl-carrier protein] methyl ester -> nadp c Nicotinamide adenine dinucleotide phosphate + gmeACP c Glutaryl-[acyl-carrier protein] methyl ester | cytosol | 1.3.1.10 | NP_216000 | -
h c+nadh c+toctd2eACP c→nad c+ocdcaACP c | h c H+ + nadh c Nicotinamide adenine dinucleotide - reduced + toctd2eACP c Trans-octadec-2-enoyl-[acyl-carrier protein] -> nad c Nicotinamide adenine dinucleotide + ocdcaACP c Octadecanoyl-ACP (n-C18:0ACP) | cytosol | 1.3.1.9 | NP_216000 | -
nad c+thr L c→2aobut c+h c+nadh c | thr L c L-Threonine + nad c Nicotinamide adenine dinucleotide -> h c H+ + nadh c Nicotinamide adenine dinucleotide - reduced + 2aobut c L-2-Amino-3-oxobutanoate | cytosol | 1.1.1.103 | NP_216775 | -
4.0h c+uppg3 c→4.0co2 c+cpppg3 c | 4 h c H+ + uppg3 c Uroporphyrinogen III -> 4 co2 c CO2 CO2 + cpppg3 c Coproporphyrinogen III | cytosol | 4.1.1.37 | NP_217194 | -
cpppg3 c+2.0h c+o2 c→2.0co2 c+2.0h2o c+pppg9 c | 2 h c H+ + cpppg3 c Coproporphyrinogen III + o2 c O2 O2 -> 2 co2 c CO2 CO2 + 2 h2o c H2O H2O + pppg9 c Protoporphyrinogen IX | cytosol | 1.3.3.3 | NP_216904 | -
2.0h c+mobd c+mptamp c→amp c+cu2 c+h2o c+moco c | mptamp c Adenylated molybdopterin + 2 h c H+ + mobd c Molybdate -> amp c AMP C10H12N5O7P + moco c Molybdenum cofactor + cu2 c Copper + h2o c H2O H2O | cytosol | - | YP_177725 or YP_177776 | -
moco c+mptamp c→amp c+bmoco c+cu2 c | mptamp c Adenylated molybdopterin + moco c Molybdenum cofactor -> amp c AMP C10H12N5O7P + cu2 c Copper + bmoco c Bis-molybdenum cofactor | cytosol | - | YP_177725 or YP_177776 | -
2.0glx c+h c→2h3oppan c+co2 c | h c H+ + 2 glx c Glyoxylate -> co2 c CO2 CO2 + 2h3oppan c 2-Hydroxy-3-oxopropanoate | cytosol | 4.1.1.47 | NP_214632 or NP_216336 or YP_177917 | -
h c+nadph c+tddec2eACP c→ddcaACP c+nadp c | h c H+ + nadph c Nicotinamide adenine dinucleotide phosphate - reduced + tddec2eACP c Trans-Dodec-2-enoyl-[acyl-carrier protein] -> nadp c Nicotinamide adenine dinucleotide phosphate + ddcaACP c Dodecanoyl-ACP (n-C12:0ACP) | cytosol | 2.3.1.86 | NP_216000 | -
ddcaACP c+h c+malACP c→3omrsACP c+ACP c+co2 c | h c H+ + malACP c Malonyl-[acyl-carrier protein] + ddcaACP c Dodecanoyl-ACP (n-C12:0ACP) -> co2 c CO2 CO2 + ACP c Acyl carrier protein + 3omrsACP c 3-Oxotetradecanoyl-[acyl-carrier protein] | cytosol | 2.3.1.86 | NP_216761 or NP_216762 | -
1pyr5c c+2.0h c+nadph c→nadp c+pro L c | 2 h c H+ + nadph c Nicotinamide adenine dinucleotide phosphate - reduced + 1pyr5c c 1-Pyrroline-5-carboxylate -> pro L c L-Proline + nadp c Nicotinamide adenine dinucleotide phosphate | cytosol | 1.5.1.2 | NP_215014 | -
atp c+pro L c+trnapro c→amp c+ppi c+protrna c | trnapro c TRNA(Pro) + pro L c L-Proline + atp c ATP C10H12N5O13P3 -> amp c AMP C10H12N5O7P + protrna c L-Prolyl-tRNA(Pro) + ppi c Diphosphate | cytosol | 6.1.1.15 | NP_217361 | -
h c+nadh c+pacald c⇌nad c+pea c | h c H+ + nadh c Nicotinamide adenine dinucleotide - reduced + pacald c Phenylacetaldehyde <-> pea c Phenylethyl alcohol + nad c Nicotinamide adenine dinucleotide | cytosol | - | YP_177754 or NP_216775 or NP_217561 or YP_177699 or NP_216378 or NP_217602 | -
nad c+nadph c→nadh c+nadp c | nadph c Nicotinamide adenine dinucleotide phosphate - reduced + nad c Nicotinamide adenine dinucleotide -> nadh c Nicotinamide adenine dinucleotide - reduced + nadp c Nicotinamide adenine dinucleotide phosphate | cytosol | 1.6.1.1, 1.6.1.2, 1.6.1.3 | NP_217229 or YP_177756 or YP_177910 or NP_214976 | -
2mecdp c+nadh c→h2mb4p c+h2o c+nad c | nadh c Nicotinamide adenine dinucleotide - reduced + 2mecdp c 2-C-methyl-D-erythritol 2,4-cyclodiphosphate -> nad c Nicotinamide adenine dinucleotide + h2mb4p c 1-hydroxy-2-methyl-2-(E)-butenyl 4-diphosphate + h2o c H2O H2O | cytosol | - | NP_217384 | -
dscl c+nad c→h c+nadh c+scl c | nad c Nicotinamide adenine dinucleotide + dscl c Dihydrosirohydrochlorin -> h c H+ + nadh c Nicotinamide adenine dinucleotide - reduced + scl c Sirohydrochlorin | cytosol | 1.3.1.76 | NP_215025 | -
dad 2 c+h c+h2o c→din c+nh4 c | h c H+ + dad 2 c Deoxyadenosine + h2o c H2O H2O -> din c Deoxyinosine + nh4 c Ammonium | cytosol | 3.5.4.4 | NP_217830 | -
atp c+fmn c+h c→fad c+ppi c | h c H+ + fmn c FMN C17H19N4O9P + atp c ATP C10H12N5O13P3 -> fad c Flavin adenine dinucleotide oxidized + ppi c Diphosphate | cytosol | 2.7.7.2 | NP_217302 | -
h c+butacp c+malacp c→co2 c+3oxhacp c+acp c | h c H+ + butacp c Butyryl acyl carrier protein + malacp_c_Malonyl acyl carrier protein -> 3oxhacp c 3 Oxohexanoyl acyl carrier protein + co2 c CO2 CO2 + acp c Acyl carrier Protein | cytosol | - | NP_216761 or NP_216762 | -
h c+nadph c+3oxhacp c→nadp c+3hhacp c | 3oxhacp c 3 Oxohexanoyl acyl carrier protein + h c H+ + nadph c Nicotinamide adenine dinucleotide phosphate - reduced -> nadp c Nicotinamide adenine dinucleotide phosphate + 3hhacp c 3 Hydroxyhexanoyl acp | cytosol | - | NP_215279 or NP_217373 or NP_215999 or NP_215442 or NP_218047 or NP_215201 or YP_177905 or NP_215283 or NP_216230 or NP_215660 or NP_215866 or NP_216457 or NP_216444 or NP_218065 or NP_218076 or NP_218066 or NP_214662 or NP_217266 | -
h c+malACP c+tdeACP c→3ocpalm9eACP c+ACP c+co2 c | h c H+ + malACP c Malonyl-[acyl-carrier protein] + tdeACP c Cis-tetradec-7-enoyl-[acyl-carrier protein] (n-C14:1) -> 3ocpalm9eACP c 3-oxo-cis-palm-9-eoyl-[acyl-carrier protein] + co2 c CO2 CO2 + ACP c Acyl carrier protein | cytosol | 2.3.1.41 | NP_216761 | -
3ocpalm9eACP c+h c+nadph c→3hcpalm9eACP c+nadp c | h c H+ + nadph c Nicotinamide adenine dinucleotide phosphate - reduced + 3ocpalm9eACP c 3-oxo-cis-palm-9-eoyl-[acyl-carrier protein] -> 3hcpalm9eACP c (R)-3-hydroxy-cis-palm-9-eoyl-[acyl-carrier protein] + nadp c Nicotinamide adenine dinucleotide phosphate | cytosol | 1.1.1.100 | NP_215279 or NP_217373 or NP_215999 or NP_215442 or NP_218047 or NP_215201 or YP_177905 or NP_215283 or NP_215866 or NP_216457 or NP_216444 or NP_218065 or NP_218076 or NP_218066 or NP_214662 or NP_217266 or NP_216518 | -
h c+ddeacp c+malacp c→co2 c+3oxtdacp c+acp c | h c H+ + ddeacp c Dodecanoyl acyl carrier protein + malacp_c_Malonyl acyl carrier protein -> co2 c CO2 CO2 + 3oxtdacp c 3 Oxotetradecanoyl acyl carrier protein + acp c Acyl carrier Protein | cytosol | - | NP_216761 or NP_216762 | -
h c+nadph c+3oxtdacp c→nadp c+3htdacp c | h c H+ + nadph c Nicotinamide adenine dinucleotide phosphate - reduced + 3oxtdacp c 3 Oxotetradecanoyl acyl carrier protein -> nadp c Nicotinamide adenine dinucleotide phosphate + 3htdacp c 3R 3 Hydroxytetradecanoyl acyl carrier protein | cytosol | - | NP_215279 or NP_217373 or NP_215999 or NP_215442 or NP_218047 or NP_215201 or YP_177905 or NP_215283 or NP_216230 or NP_215660 or NP_215866 or NP_216457 or NP_216444 or NP_218065 or NP_218076 or NP_218066 or NP_214662 or NP_217266 | -
atp c+r5p c⇌amp c+h c+prpp c | r5p c Alpha-D-Ribose 5-phosphate + atp c ATP C10H12N5O13P3 <-> amp c AMP C10H12N5O7P + h c H+ + prpp c 5-Phospho-alpha-D-ribose 1-diphosphate | cytosol | 2.7.6.1 | NP_215533 | -
h c+nadph c+tpalm2eACP c→nadp c+palmACP c | h c H+ + nadph c Nicotinamide adenine dinucleotide phosphate - reduced + tpalm2eACP c Trans-Hexadec-2-enoyl-[acyl-carrier protein] -> nadp c Nicotinamide adenine dinucleotide phosphate + palmACP c Palmitoyl-ACP (n-C16:0ACP) | cytosol | 1.3.1.10 | NP_216000 | -
h c+malACP c+palmACP c→3ooctdACP c+ACP c+co2 c | h c H+ + malACP c Malonyl-[acyl-carrier protein] + palmACP c Palmitoyl-ACP (n-C16:0ACP) -> 3ooctdACP c 3-Oxooctadecanoyl-[acyl-carrier protein] + co2 c CO2 CO2 + ACP c Acyl carrier protein | cytosol | 2.3.1.41 | NP_216761 or NP_216762 | -
h c+nadh c+thex2eACP c→hexACP c+nad c | h c H+ + nadh c Nicotinamide adenine dinucleotide - reduced + thex2eACP c Trans-Hex-2-enoyl-[acyl-carrier protein] -> nad c Nicotinamide adenine dinucleotide + hexACP c Hexanoyl-ACP (n-C6:0ACP) | cytosol | - | NP_216000 | -
h c+hexACP c+malACP c→3ooctACP c+ACP c+co2 c | h c H+ + malACP c Malonyl-[acyl-carrier protein] + hexACP c Hexanoyl-ACP (n-C6:0ACP) -> co2 c CO2 CO2 + ACP c Acyl carrier protein + 3ooctACP c 3-Oxooctanoyl-[acyl-carrier protein] | cytosol | 2.3.1.86 | NP_216761 or NP_216762 | -
h2o c+histd c+2.0nad c→3.0h c+his L c+2.0nadh c | histd c L-Histidinol + 2 nad c Nicotinamide adenine dinucleotide + h2o c H2O H2O -> 3 h c H+ + 2 nadh c Nicotinamide adenine dinucleotide - reduced + his L c L-Histidine | cytosol | 1.1.1.23 | NP_216115 | -
h c+nadh c+tddec2eACP c→ddcaACP c+nad c | h c H+ + nadh c Nicotinamide adenine dinucleotide - reduced + tddec2eACP c Trans-Dodec-2-enoyl-[acyl-carrier protein] -> nad c Nicotinamide adenine dinucleotide + ddcaACP c Dodecanoyl-ACP (n-C12:0ACP) | cytosol | - | NP_216000 | -
23ddhb c+nad c⇌23dhb c+h c+nadh c | nad c Nicotinamide adenine dinucleotide + 23ddhb c 2,3-Dihydro-2,3-dihydroxybenzoate <-> h c H+ + nadh c Nicotinamide adenine dinucleotide - reduced + 23dhb c 2,3-Dihydroxybenzoate | cytosol | 1.3.1.28 | NP_215866 or NP_216457 or NP_215999 or NP_216444 or NP_216518 | -
h c+nadh c+t3c7mrseACP c→nad c+tdeACP c | h c H+ + nadh c Nicotinamide adenine dinucleotide - reduced + t3c7mrseACP c Trans-3-cis-7-myristoleoyl-[acyl-carrier protein] -> tdeACP c Cis-tetradec-7-enoyl-[acyl-carrier protein] (n-C14:1) + nad c Nicotinamide adenine dinucleotide | cytosol | 1.3.1.9 | NP_216000 | -
nad c+3hmp c→h c+nadh c+2mop c | 3hmp c 3-Hydroxy-2-methylpropanoate + nad c Nicotinamide adenine dinucleotide -> h c H+ + nadh c Nicotinamide adenine dinucleotide - reduced + 2mop c 2-Methyl-3-oxopropanoate | cytosol | - | NP_215265 | -
h c+malACP c+malcoame c→co2 c+coa c+ogmeACP c | h c H+ + malACP c Malonyl-[acyl-carrier protein] + malcoame c Malonyl-CoA methyl ester -> co2 c CO2 CO2 + ogmeACP c 3-Oxo-glutaryl-[acyl-carrier protein] methyl ester + coa c Coenzyme A | cytosol | - | NP_215047 | -
2.0accoa c⇌aacoa c+coa c | 2 accoa c Acetyl-CoA <-> aacoa c Acetoacetyl-CoA + coa c Coenzyme A | cytosol | 2.3.1.9 | NP_218073 or NP_218063 or NP_215374 or NP_215839 or NP_214757 or NP_215590 | -
aacoa c+h c+nadh c⇌3hbcoa c+nad c | h c H+ + nadh c Nicotinamide adenine dinucleotide - reduced + aacoa c Acetoacetyl-CoA <-> 3hbcoa c (S)-3-Hydroxybutanoyl-CoA + nad c Nicotinamide adenine dinucleotide | cytosol | 1.1.1.35 | NP_215375 | -
3hbcoa c⇌b2coa c+h2o c | 3hbcoa c (S)-3-Hydroxybutanoyl-CoA <-> b2coa c Crotonoyl-CoA + h2o c H2O H2O | cytosol | 4.2.1.150, 4.2.1.17, 4.2.1.55 | NP_215375 | -
3hbcoa c+nad c→aacoa c+h c+nadh c | 3hbcoa c (S)-3-Hydroxybutanoyl-CoA + nad c Nicotinamide adenine dinucleotide -> h c H+ + nadh c Nicotinamide adenine dinucleotide - reduced + aacoa c Acetoacetyl-CoA | cytosol | 1.1.1.35 | NP_215375 | -
h c+h2o c+al26da c→26dap LL c+ac c | h c H+ + al26da c N6 Acetyl LL 2 6 diaminoheptanedioate + h2o c H2O H2O -> ac c Acetate + 26dap LL c LL-2,6-Diaminoheptanedioate | cytosol | - | YP_177955 | -
h c+nadph c+3oxhdacp c→nadp c+3hpaacp c | h c H+ + nadph c Nicotinamide adenine dinucleotide phosphate - reduced + 3oxhdacp c 3 Oxohexadecanoyl acp -> nadp c Nicotinamide adenine dinucleotide phosphate + 3hpaacp c 3R 3 Hydroxypalmitoyl acyl carrier protein | cytosol | - | NP_215279 or NP_217373 or NP_215999 or NP_215442 or NP_218047 or NP_215201 or YP_177905 or NP_215283 or NP_216230 or NP_215660 or NP_215866 or NP_216457 or NP_216444 or NP_218065 or NP_218076 or NP_218066 or NP_214662 or NP_217266 | -
btnso c+h c+nadh c→btn c+h2o c+nad c | h c H+ + nadh c Nicotinamide adenine dinucleotide - reduced + btnso c D-biotin d-sulfoxide -> btn c Biotin + nad c Nicotinamide adenine dinucleotide + h2o c H2O H2O | cytosol | - | NP_215958 | -
nad c+sbt6p c⇌f6p c+h c+nadh c | nad c Nicotinamide adenine dinucleotide + sbt6p c D-Sorbitol 6-phosphate <-> h c H+ + nadh c Nicotinamide adenine dinucleotide - reduced + f6p c D-Fructose 6-phosphate | cytosol | 1.1.1.140 | NP_215866 or NP_215999 or NP_215283 or NP_216518 | -
atp c+f6p c→adp c+fdp c+h c | atp c ATP C10H12N5O13P3 + f6p c D-Fructose 6-phosphate -> adp c ADP C10H12N5O10P2 + h c H+ + fdp c D-Fructose 1,6-bisphosphate | cytosol | 2.7.1.11 | NP_217526 or NP_216545 | -
fdp c+h2o c→f6p c+pi c | fdp c D-Fructose 1,6-bisphosphate + h2o c H2O H2O -> pi c Phosphate + f6p c D-Fructose 6-phosphate | cytosol | 3.1.3.11 | NP_215615 | -
man6p c⇌f6p c | man6p c D-Mannose 6-phosphate <-> f6p c D-Fructose 6-phosphate | cytosol | 5.3.1.8 | NP_217772 | -
g6p c⇌f6p c | g6p c D-Glucose 6-phosphate <-> f6p c D-Fructose 6-phosphate | cytosol | 5.3.1.9 | NP_215461 | -
25dkglcn c+h c+nadph c→5dglcn c+nadp c | 25dkglcn c 2,5-diketo-D-gluconate + h c H+ + nadph c Nicotinamide adenine dinucleotide phosphate - reduced -> 5dglcn c 5-Dehydro-D-gluconate + nadp c Nicotinamide adenine dinucleotide phosphate | cytosol | 1.1.1.215 | NP_215242 | -
h c+nadh c+t3c11vaceACP c→nad c+octeACP c | h c H+ + nadh c Nicotinamide adenine dinucleotide - reduced + t3c11vaceACP c Trans-3-cis-11-vacceoyl-[acyl-carrier protein] -> octeACP c Cis-octadec-11-enoyl-[acyl-carrier protein] (n-C18:1) + nad c Nicotinamide adenine dinucleotide | cytosol | 1.3.1.9 | NP_216000 | -
h2o c+nad c+sucgsa c→2.0h c+nadh c+sucglu c | nad c Nicotinamide adenine dinucleotide + sucgsa c N2-Succinyl-L-glutamate 5-semialdehyde + h2o c H2O H2O -> 2 h c H+ + nadh c Nicotinamide adenine dinucleotide - reduced + sucglu c N2-Succinyl-L-glutamate | cytosol | 1.2.1.71 | NP_215267 or YP_177953 or NP_214972 or NP_214737 or NP_215282 or NP_216247 or NP_217374 | -
epmeACP c+h c+nadph c→nadp c+pmeACP c | h c H+ + nadph c Nicotinamide adenine dinucleotide phosphate - reduced + epmeACP c Enoylpimeloyl-[acyl-carrier protein] methyl ester -> pmeACP c Pimeloyl-[acyl-carrier protein] methyl ester + nadp c Nicotinamide adenine dinucleotide phosphate | cytosol | 1.3.1.10 | NP_216000 | -
3sala c+2.0h c→ala L c+so2 c | 2 h c H+ + 3sala c 3-Sulfino-L-alanine -> ala L c L-Alanine + so2 c Sulfur dioxide | cytosol | 4.1.1.12, 4.4.1.1 | NP_215980 | -
ala L c+pimACP c→8aonn c+ACP c+co2 c | pimACP c Pimeloyl-[acyl-carrier protein] + ala L c L-Alanine -> 8aonn c 8-Amino-7-oxononanoate + co2 c CO2 CO2 + ACP c Acyl carrier protein | cytosol | 2.3.1.47 | YP_177822 | -
8aonn c+amet c⇌amob c+dann c | 8aonn c 8-Amino-7-oxononanoate + amet c S-Adenosyl-L-methionine <-> dann c 7,8-Diaminononanoate + amob c S-Adenosyl-4-methylthio-2-oxobutanoate | cytosol | 2.6.1.62 | NP_216171 or NP_216084 or NP_217105 | -
ala L c+atp c+trnaala c→alatrna c+amp c+ppi c | trnaala c TRNA(Ala) + ala L c L-Alanine + atp c ATP C10H12N5O13P3 -> amp c AMP C10H12N5O7P + alatrna c L-Alanyl-tRNA(Ala) + ppi c Diphosphate | cytosol | 6.1.1.7 | NP_217071 | -
ala L c⇌ala D c | ala L c L-Alanine <-> ala D c D-Alanine | cytosol | 5.1.1.1 | NP_217940 | -
ala D c+pydx5p c→pyam5p c+pyr c | pydx5p c Pyridoxal 5'-phosphate + ala D c D-Alanine -> pyam5p c Pyridoxamine 5'-phosphate + pyr c Pyruvate | cytosol | - | YP_177787 or NP_214584 | -
aspsa c+pyr c→23dhdp c+h c+2.0h2o c | aspsa c L-Aspartate 4-semialdehyde + pyr c Pyruvate -> 23dhdp c 2,3-Dihydrodipicolinate + h c H+ + 2 h2o c H2O H2O | cytosol | - | NP_217269 | -
23dhdp c+h c+nadph c→nadp c+thdp c | 23dhdp c 2,3-Dihydrodipicolinate + h c H+ + nadph c Nicotinamide adenine dinucleotide phosphate - reduced -> thdp c 2,3,4,5-Tetrahydrodipicolinate + nadp c Nicotinamide adenine dinucleotide phosphate | cytosol | 1.3.1.26 | NP_217289 | -
dcyt c+h c+h2o c→duri c+nh4 c | h c H+ + dcyt c Deoxycytidine + h2o c H2O H2O -> duri c Deoxyuridine + nh4 c Ammonium | cytosol | 3.5.4.5 | NP_217832 | -
h c+nadph c+t3c5ddeceACP c→cddec5eACP c+nadp c | h c H+ + nadph c Nicotinamide adenine dinucleotide phosphate - reduced + t3c5ddeceACP c Trans-3-cis-5-dodecenoyl-[acyl-carrier protein] -> nadp c Nicotinamide adenine dinucleotide phosphate + cddec5eACP c Cis-dodec-5-enoyl-[acyl-carrier protein] (n-C12:1) | cytosol | 1.3.1.10 | NP_216000 | -
h c+msa c+nadph c→3hpp c+nadp c | h c H+ + nadph c Nicotinamide adenine dinucleotide phosphate - reduced + msa c Malonate semialdehyde -> 3hpp c 3-Hydroxypropanoate + nadp c Nicotinamide adenine dinucleotide phosphate | cytosol | 1.1.1.298 | NP_217025 or NP_214998 | -
h c+nadh c+2tddacp c→nad c+ddeacp c | h c H+ + nadh c Nicotinamide adenine dinucleotide - reduced + 2tddacp c Trans Dodec 2 enoyl acyl carrier protein -> nad c Nicotinamide adenine dinucleotide + ddeacp c Dodecanoyl acyl carrier protein | cytosol | - | NP_216000 | -
h2o c+nad c→amp c+2.0h c+nmn c | nad c Nicotinamide adenine dinucleotide + h2o c H2O H2O -> amp c AMP C10H12N5O7P + nmn c NMN C11H14N2O8P + 2 h c H+ | cytosol | 3.6.1.9, 3.6.1.22 | NP_217530 | -
h c+nadh c+2beacp c→nad c+butacp c | h c H+ + nadh c Nicotinamide adenine dinucleotide - reduced + 2beacp c But 2 enoyl acyl carrier protein -> nad c Nicotinamide adenine dinucleotide + butacp c Butyryl acyl carrier protein | cytosol | - | NP_216000 | -
3htdcoa c+nad c→3otdcoa c+h c+nadh c | nad c Nicotinamide adenine dinucleotide + 3htdcoa c (S)-3-Hydroxytetradecanoyl-CoA -> h c H+ + nadh c Nicotinamide adenine dinucleotide - reduced + 3otdcoa c 3-Oxotetradecanoyl-CoA | cytosol | 1.1.1.211, 1.1.1.35 | NP_215375 | -
accoa c+ddcacoa c⇌3otdcoa c+coa c | accoa c Acetyl-CoA + ddcacoa c Dodecanoyl-CoA (n-C12:0CoA) <-> 3otdcoa c 3-Oxotetradecanoyl-CoA + coa c Coenzyme A | cytosol | 2.3.1.9, 2.3.1.16 | NP_218073 or NP_218063 or NP_215374 or NP_215839 or NP_214757 or NP_215590 | -
3otdcoa c+h c+nadh c⇌3htdcoa c+nad c | h c H+ + nadh c Nicotinamide adenine dinucleotide - reduced + 3otdcoa c 3-Oxotetradecanoyl-CoA <-> nad c Nicotinamide adenine dinucleotide + 3htdcoa c (S)-3-Hydroxytetradecanoyl-CoA | cytosol | 1.1.1.211, 1.1.1.35 | NP_215375 | -
3htdcoa c⇌h2o c+td2coa c | 3htdcoa c (S)-3-Hydroxytetradecanoyl-CoA <-> td2coa c Trans-Tetradec-2-enoyl-CoA + h2o c H2O H2O | cytosol | 4.2.1.17, 4.2.1.74 | NP_215375 | -
tdecoa c⇌td2coa c | tdecoa c Tetradecenoyl-CoA (n-C14:1CoA) <-> td2coa c Trans-Tetradec-2-enoyl-CoA | cytosol | 5.3.3.8 | NP_215375 | -
gcald c+h2o c+nad c→glyclt c+2.0h c+nadh c | gcald c Glycolaldehyde + nad c Nicotinamide adenine dinucleotide + h2o c H2O H2O -> 2 h c H+ + nadh c Nicotinamide adenine dinucleotide - reduced + glyclt c Glycolate C2H3O3 | cytosol | 1.2.1.21 | NP_215267 or YP_177953 or NP_214972 or NP_215703 or NP_214737 or NP_215282 or NP_214748 or NP_216247 or NP_217374 | -
h c+sbzcoa c→14dhncoa c+h2o c | sbzcoa c O-Succinylbenzoyl-CoA + h c H+ -> h2o c H2O H2O + 14dhncoa c 1,4-dihydroxy-2-napthoyl-CoA | cytosol | - | NP_215420 or NP_215586 or NP_215658 or NP_215062 or NP_215657 or NP_218033 | -
accoa c+h c+malACP c→actACP c+co2 c+coa c | accoa c Acetyl-CoA + h c H+ + malACP c Malonyl-[acyl-carrier protein] -> actACP c Acetoacetyl-ACP + co2 c CO2 CO2 + coa c Coenzyme A | cytosol | 2.3.1.180 | NP_215047 | -
asp L c+h c→ala B c+co2 c | h c H+ + asp L c L-Aspartate -> ala B c Beta-Alanine + co2 c CO2 CO2 | cytosol | 4.1.1.15, 4.1.1.11 | NP_218118 | -
ala B c+atp c+pant R c→amp c+h c+pnto R c+ppi c | ala B c Beta-Alanine + pant R c (R)-Pantoate + atp c ATP C10H12N5O13P3 -> amp c AMP C10H12N5O7P + h c H+ + pnto R c (R)-Pantothenate + ppi c Diphosphate | cytosol | 6.3.2.1 | NP_218119 | -
2dmmq8 c+h c+nadh c→2dmmql8 c+nad c | h c H+ + nadh c Nicotinamide adenine dinucleotide - reduced + 2dmmq8 c 2-Demethylmenaquinone 8 -> 2dmmql8 c 2-Demethylmenaquinol 8 + nad c Nicotinamide adenine dinucleotide | cytosol | - | NP_214906 or NP_216370 | -
e4p c+h2o c+nad c⇌4per c+2.0h c+nadh c | nad c Nicotinamide adenine dinucleotide + h2o c H2O H2O + e4p c D-Erythrose 4-phosphate <-> 2 h c H+ + nadh c Nicotinamide adenine dinucleotide - reduced + 4per c 4-Phospho-D-erythronate | cytosol | 1.2.1.72 | NP_215952 | -
h c+nadph c+thex2eACP c→hexACP c+nadp c | h c H+ + nadph c Nicotinamide adenine dinucleotide phosphate - reduced + thex2eACP c Trans-Hex-2-enoyl-[acyl-carrier protein] -> nadp c Nicotinamide adenine dinucleotide phosphate + hexACP c Hexanoyl-ACP (n-C6:0ACP) | cytosol | 2.3.1.86 | NP_216000 | -
glu L c+4met2obut c⇌akg c+h c+met L c | 4met2obut c 4-Methylthio-2-oxobutanoate + glu L c L-Glutamate <-> akg c 2-Oxoglutarate + h c H+ + met L c L-Methionine | cytosol | 2.6.1.57, 2.6.1.5 | NP_218082 or NP_214851 or NP_214589 or NP_215373 or NP_215694 | -
akg c+o2 c+taur c→aacald c+co2 c+h c+so3 c+succ c | akg c 2-Oxoglutarate + taur c Taurine C2H7NO3S + o2 c O2 O2 -> h c H+ + co2 c CO2 CO2 + succ c Succinate + so3 c Sulfite + aacald c Aminoacetaldehyde | cytosol | 1.14.11.17 | NP_217923 | -
h c+nadph c+aaacp c→nadp c+3hbacp c | h c H+ + nadph c Nicotinamide adenine dinucleotide phosphate - reduced + aaacp c Acetoacetyl acyl carrier protein -> nadp c Nicotinamide adenine dinucleotide phosphate + 3hbacp c 3R 3 Hydroxybutanoyl acyl carrier protein | cytosol | - | NP_215279 or NP_217373 or NP_215999 or NP_215442 or NP_218047 or NP_215201 or YP_177905 or NP_215283 or NP_216230 or NP_215660 or NP_215866 or NP_216457 or NP_216444 or NP_218065 or NP_218076 or NP_218066 or NP_214662 or NP_217266 | -
h c+mqn8 c+nadh c→mql8 c+nad c | h c H+ + nadh c Nicotinamide adenine dinucleotide - reduced + mqn8 c Menaquinone 8 -> mql8 c Menaquinol 8 + nad c Nicotinamide adenine dinucleotide | cytosol | - | NP_214906 or NP_216370 | -
etoh c+nad c⇌acald c+h c+nadh c | etoh c Ethanol + nad c Nicotinamide adenine dinucleotide <-> acald c Acetaldehyde + h c H+ + nadh c Nicotinamide adenine dinucleotide - reduced | cytosol | 1.1.1.71, 1.1.1.1 | NP_216411 or NP_216775 | -
h c+nadh c+tpalm2eACP c→nad c+palmACP c | h c H+ + nadh c Nicotinamide adenine dinucleotide - reduced + tpalm2eACP c Trans-Hexadec-2-enoyl-[acyl-carrier protein] -> nad c Nicotinamide adenine dinucleotide + palmACP c Palmitoyl-ACP (n-C16:0ACP) | cytosol | 1.3.1.9 | NP_216000 | -
h2o c+nad c+5cmhmsa c→2.0h c+nadh c+5cmhm c | 5cmhmsa c 2-Hydroxy-5-carboxymethylmuconate-Semialdehyde + nad c Nicotinamide adenine dinucleotide + h2o c H2O H2O -> 2 h c H+ + nadh c Nicotinamide adenine dinucleotide - reduced + 5cmhm c 5-Carboxymethyl-2-hydroxymuconate | cytosol | 1.2.1.60, 1.1.1.312 | NP_215267 or YP_177953 or NP_214972 or NP_215703 or NP_214737 or NP_215282 or NP_214748 or NP_214661 or NP_216247 or NP_217374 | -
h c+mthgxl c+nadph c→acetol c+nadp c | mthgxl c Methylglyoxal + h c H+ + nadph c Nicotinamide adenine dinucleotide phosphate - reduced -> nadp c Nicotinamide adenine dinucleotide phosphate + acetol c Acetol cytosol | cytosol | - | NP_217487 | -
2.0h c+mptamp c+tungs c→amp c+cu2 c+h2o c+wco c | mptamp c Adenylated molybdopterin + 2 h c H+ + tungs c Tungstate -> amp c AMP C10H12N5O7P + cu2 c Copper + wco c Tungsten binding cofactor + h2o c H2O H2O | cytosol | - | YP_177725 or YP_177776 | -
mptamp c+wco c→amp c+bwco c+cu2 c | mptamp c Adenylated molybdopterin + wco c Tungsten binding cofactor -> amp c AMP C10H12N5O7P + cu2 c Copper + bwco c Tungsten bispterin cofactor | cytosol | - | YP_177725 or YP_177776 | -
h c+nadh c+2toceacp c→nad c+octacp c | h c H+ + nadh c Nicotinamide adenine dinucleotide - reduced + 2toceacp c Trans Oct 2 enoyl acp -> octacp c Octanoyl acyl carrier protein + nad c Nicotinamide adenine dinucleotide | cytosol | - | NP_216000 | -
air c+h2o c+nad c→4ampm c+2.0for c+3.0h c+nadh c | nad c Nicotinamide adenine dinucleotide + air c 5-amino-1-(5-phospho-D-ribosyl)imidazole + h2o c H2O H2O -> 2 for c Formate + 3 h c H+ + nadh c Nicotinamide adenine dinucleotide - reduced + 4ampm c 4-Amino-2-methyl-5-phosphomethylpyrimidine | cytosol | - | NP_214937 | -
4ampm c+atp c→2mahmp c+adp c | 4ampm c 4-Amino-2-methyl-5-phosphomethylpyrimidine + atp c ATP C10H12N5O13P3 -> adp c ADP C10H12N5O10P2 + 2mahmp c 2-Methyl-4-amino-5-hydroxymethylpyrimidine diphosphate | cytosol | 2.7.4.7 | NP_214936 | -
h c+decacp c+malacp c→co2 c+3oxddacp c+acp c | h c H+ + malacp_c_Malonyl acyl carrier protein + decacp c Decanoyl acyl carrier protein -> co2 c CO2 CO2 + 3oxddacp c 3 Oxododecanoyl acyl carrier protein + acp c Acyl carrier Protein | cytosol | - | NP_216761 or NP_216762 | -
adp c+h c+pep c→atp c+pyr c | adp c ADP C10H12N5O10P2 + h c H+ + pep c Phosphoenolpyruvate -> pyr c Pyruvate + atp c ATP C10H12N5O13P3 | cytosol | 2.7.1.40 | NP_216133 | -
atp c+hco3 c+pyr c→adp c+h c+oaa c+pi c | pyr c Pyruvate + atp c ATP C10H12N5O13P3 + hco3 c Bicarbonate -> pi c Phosphate + adp c ADP C10H12N5O10P2 + h c H+ + oaa c Oxaloacetate | cytosol | 6.4.1.1 | NP_217483 | -
h c+malacp c+tdeacp c→co2 c+3oxhdacp c+acp c | h c H+ + malacp_c_Malonyl acyl carrier protein + tdeacp c Tetradecanoyl acyl carrier protein -> 3oxhdacp c 3 Oxohexadecanoyl acp + co2 c CO2 CO2 + acp c Acyl carrier Protein | cytosol | - | NP_216761 or NP_216762 | -
h c+nadph c+t3c7mrseACP c→nadp c+tdeACP c | h c H+ + nadph c Nicotinamide adenine dinucleotide phosphate - reduced + t3c7mrseACP c Trans-3-cis-7-myristoleoyl-[acyl-carrier protein] -> nadp c Nicotinamide adenine dinucleotide phosphate + tdeACP c Cis-tetradec-7-enoyl-[acyl-carrier protein] (n-C14:1) | cytosol | 1.3.1.10 | NP_216000 | -
atp c+cbl1 c+h c⇌adocbl c+pppi c | h c H+ + cbl1 c Cob(I)alamin + atp c ATP C10H12N5O13P3 <-> adocbl c Adenosylcobalamin + pppi c Inorganic triphosphate | cytosol | 2.5.1.17 | YP_177908 | -
h c+nadph c+tdec2eACP c→dcaACP c+nadp c | tdec2eACP c Trans-Dec-2-enoyl-[acyl-carrier protein] + h c H+ + nadph c Nicotinamide adenine dinucleotide phosphate - reduced -> nadp c Nicotinamide adenine dinucleotide phosphate + dcaACP c Decanoyl-ACP (n-C10:0ACP) | cytosol | 2.3.1.86 | NP_216000 | -
h c+hpyr c+nadph c→glyc R c+nadp c | h c H+ + nadph c Nicotinamide adenine dinucleotide phosphate - reduced + hpyr c Hydroxypyruvate -> glyc R c (R)-Glycerate + nadp c Nicotinamide adenine dinucleotide phosphate | cytosol | 1.1.1.79, 1.1.1.81 | NP_215242 | -
atp c+glyc R c→2pg c+adp c+h c | glyc R c (R)-Glycerate + atp c ATP C10H12N5O13P3 -> adp c ADP C10H12N5O10P2 + h c H+ + 2pg c D-Glycerate 2-phosphate | cytosol | 2.7.1.165, 2.7.1.31 | NP_216721 | -
2pg c⇌h2o c+pep c | 2pg c D-Glycerate 2-phosphate <-> pep c Phosphoenolpyruvate + h2o c H2O H2O | cytosol | 4.2.1.11 | NP_215539 | -
pep c+uacgam c→pi c+uaccg c | uacgam c UDP-N-acetyl-D-glucosamine + pep c Phosphoenolpyruvate -> pi c Phosphate + uaccg c UDP-N-acetyl-3-O-(1-carboxyvinyl)-D-glucosamine | cytosol | 2.5.1.7 | NP_215831 | -
2dhguln c+h c+nadh c→glcn c+nad c | h c H+ + nadh c Nicotinamide adenine dinucleotide - reduced + 2dhguln c 2-Dehydro-L-gulonate -> glcn c D-Gluconate + nad c Nicotinamide adenine dinucleotide | cytosol | - | NP_215242 | -
air c+co2 c⇌5aizc c+h c | co2 c CO2 CO2 + air c 5-amino-1-(5-phospho-D-ribosyl)imidazole <-> h c H+ + 5aizc c 5-amino-1-(5-phospho-D-ribosyl)imidazole-4-carboxylate | cytosol | 4.1.1.21 | NP_217793 and NP_217792 | -
h c+nadh c+2tdeacp c→nad c+decacp c | h c H+ + nadh c Nicotinamide adenine dinucleotide - reduced + 2tdeacp c Trans Dec 2 enoyl acyl carrier protein -> nad c Nicotinamide adenine dinucleotide + decacp c Decanoyl acyl carrier protein | cytosol | - | NP_216000 | -
atp c+g1p c+h c→adpglc c+ppi c | h c H+ + g1p c D-Glucose 1-phosphate + atp c ATP C10H12N5O13P3 -> ppi c Diphosphate + adpglc c ADPglucose C16H23N5O15P2 | cytosol | 2.7.7.27 | (NP_215729 and YP_177951) or NP_215729 | -
glx c+h c+nadph c→glyclt c+nadp c | h c H+ + nadph c Nicotinamide adenine dinucleotide phosphate - reduced + glx c Glyoxylate -> nadp c Nicotinamide adenine dinucleotide phosphate + glyclt c Glycolate C2H3O3 | cytosol | 1.1.1.79 | NP_215242 | -
h c+nadh c+2tocdacp c→nad c+ocdacp c | h c H+ + nadh c Nicotinamide adenine dinucleotide - reduced + 2tocdacp c Trans Octadec 2 enoyl acyl carrier protein -> nad c Nicotinamide adenine dinucleotide + ocdacp c Octadecanoyl acyl carrier protein | cytosol | - | NP_216000 | -
5apru c+h c+nadph c→5aprbu c+nadp c | h c H+ + nadph c Nicotinamide adenine dinucleotide phosphate - reduced + 5apru c 5-Amino-6-(5'-phosphoribosylamino)uracil -> nadp c Nicotinamide adenine dinucleotide phosphate + 5aprbu c 5-Amino-6-(5'-phosphoribitylamino)uracil | cytosol | 1.1.1.193 | NP_215925 | -
25drapp c+h c+h2o c→5apru c+nh4 c | h c H+ + 25drapp c 2,5-Diamino-6-(ribosylamino)-4-(3H)-pyrimidinone 5'-phosphate + h2o c H2O H2O -> 5apru c 5-Amino-6-(5'-phosphoribosylamino)uracil + nh4 c Ammonium | cytosol | 3.5.4.26 | NP_215925 | -
h c+h2o c+25dhpp c→5apru c+nh4 c | h c H+ + 25dhpp c 2 5 Diamino 6 hydroxy 4 5 phosphoribosylamino pyrimidine C9H14N5O8P + h2o c H2O H2O -> 5apru c 5-Amino-6-(5'-phosphoribosylamino)uracil + nh4 c Ammonium | cytosol | - | NP_215925 | -
h c+nadh c+tmrs2eACP c→myrsACP c+nad c | h c H+ + nadh c Nicotinamide adenine dinucleotide - reduced + tmrs2eACP c Trans-Tetradec-2-enoyl-[acyl-carrier protein] -> nad c Nicotinamide adenine dinucleotide + myrsACP c Myristoyl-ACP (n-C14:0ACP) | cytosol | - | NP_216000 | -
26dap M c+h c→co2 c+lys L c | h c H+ + 26dap M c Meso-2,6-Diaminoheptanedioate -> co2 c CO2 CO2 + lys L c L-Lysine | cytosol | 4.1.1.20 | NP_215809 | -
atp c+lys L c+trnalys c→amp c+lystrna c+ppi c | trnalys c TRNA(Lys) + lys L c L-Lysine + atp c ATP C10H12N5O13P3 -> amp c AMP C10H12N5O7P + ppi c Diphosphate + lystrna c L-Lysine-tRNA (Lys) | cytosol | 6.1.1.6 | NP_218115 | -
atp c+lys L c+uamag c→adp c+2.0h c+pi c+uAgl c | lys L c L-Lysine + atp c ATP C10H12N5O13P3 + uamag c UDP-N-acetylmuramoyl-L-alanyl-D-glutamate -> pi c Phosphate + adp c ADP C10H12N5O10P2 + 2 h c H+ + uAgl c UDP-N-acetylmuramoyl-L-alanyl-D-glutamyl-L-lysine | cytosol | - | NP_218229 | -
h c+nadh c+2ttdeacp c→nad c+tdeacp c | h c H+ + nadh c Nicotinamide adenine dinucleotide - reduced + 2ttdeacp c Trans Tetradec 2 enoyl acyl carrier protein -> nad c Nicotinamide adenine dinucleotide + tdeacp c Tetradecanoyl acyl carrier protein | cytosol | - | NP_216000 | -
akg c+gln L c+h c+nadph c→2.0glu L c+nadp c | akg c 2-Oxoglutarate + h c H+ + nadph c Nicotinamide adenine dinucleotide phosphate - reduced + gln L c L-Glutamine -> 2 glu L c L-Glutamate + nadp c Nicotinamide adenine dinucleotide phosphate | cytosol | 1.4.1.13 | NP_218375 and NP_218376 | -
akg c+phe L c⇌glu L c+phpyr c | akg c 2-Oxoglutarate + phe L c L-Phenylalanine <-> phpyr c Phenylpyruvate + glu L c L-Glutamate | cytosol | 2.6.1.57, 2.6.1.5, 2.6.1.1, 2.6.1.9 | NP_218082 or NP_214851 or NP_215373 or NP_214589 or NP_215694 | -
akg c+4hglu c⇌glu L c+4h2oxg c | akg c 2-Oxoglutarate + 4hglu c 4-Hydroxy-L-glutamate <-> glu L c L-Glutamate + 4h2oxg c D 4 Hydroxy 2 oxoglutarate | cytosol | - | NP_218082 or NP_214851 or NP_215373 | -
glu L c+imacp c→akg c+hisp c | glu L c L-Glutamate + imacp c 3-(Imidazol-4-yl)-2-oxopropyl phosphate -> akg c 2-Oxoglutarate + hisp c L-Histidinol phosphate | cytosol | 2.6.1.9 | YP_177823 | -
atp c+glu L c+ptrc c→adp c+ggptrc c+h c+pi c | glu L c L-Glutamate + ptrc c Putrescine + atp c ATP C10H12N5O13P3 -> pi c Phosphate + adp c ADP C10H12N5O10P2 + h c H+ + ggptrc c Gamma-glutamyl-putrescine | cytosol | 6.3.1.11 | NP_217376 | -
h c+pphn c→co2 c+h2o c+phpyr c | h c H+ + pphn c Prephenate -> phpyr c Phenylpyruvate + co2 c CO2 CO2 + h2o c H2O H2O | cytosol | 4.2.1.91, 4.2.1.51 | NP_218355 | -
phe L c+indpyr c⇌phpyr c+trp L c | indpyr c Indolepyruvate C11H8NO3 + phe L c L-Phenylalanine <-> phpyr c Phenylpyruvate + trp L c L-Tryptophan | cytosol | - | NP_218082 or NP_214851 or NP_214589 or NP_215373 or NP_215694 | -
4mop c+trp L c⇌leu L c+indpyr c | trp L c L-Tryptophan + 4mop c 4-Methyl-2-oxopentanoate <-> indpyr c Indolepyruvate C11H8NO3 + leu L c L-Leucine | cytosol | - | NP_218082 or NP_214851 or NP_214589 or NP_215373 or NP_215694 | -
atp c+leu L c+trnaleu c→amp c+leutrna c+ppi c | leu L c L-Leucine + trnaleu c TRNA(Leu) + atp c ATP C10H12N5O13P3 -> amp c AMP C10H12N5O7P + leutrna c L-Leucyl-tRNA(Leu) + ppi c Diphosphate | cytosol | 6.1.1.4 | NP_214555 | -
atp c+trnatrp c+trp L c→amp c+ppi c+trptrna c | trp L c L-Tryptophan + atp c ATP C10H12N5O13P3 + trnatrp c TRNA(Trp) -> amp c AMP C10H12N5O7P + ppi c Diphosphate + trptrna c L-Tryptophanyl-tRNA(Trp) | cytosol | 6.1.1.2 | NP_217853 | -
btnso c+h c+nadph c→btn c+h2o c+nadp c | h c H+ + nadph c Nicotinamide adenine dinucleotide phosphate - reduced + btnso c D-biotin d-sulfoxide -> btn c Biotin + nadp c Nicotinamide adenine dinucleotide phosphate + h2o c H2O H2O | cytosol | - | NP_215958 | -
dttp c+g1p c+h c→ppi c+dtdpglc c | h c H+ + g1p c D-Glucose 1-phosphate + dttp c DTTP C10H13N2O14P3 -> dtdpglc c DTDPglucose + ppi c Diphosphate | cytosol | - | NP_214848 | -
dtdpglc c→dtdp4d6dg c+h2o c | dtdpglc c DTDPglucose -> dtdp4d6dg c DTDP-4-dehydro-6-deoxy-D-glucose + h2o c H2O H2O | cytosol | - | NP_217981 or YP_178015 | -
h c+nadh c+q8 c→nad c+q8h2 c | h c H+ + nadh c Nicotinamide adenine dinucleotide - reduced + q8 c Ubiquinone-8 -> nad c Nicotinamide adenine dinucleotide + q8h2 c Ubiquinol-8 | cytosol | - | NP_214906 or NP_216370 | -
h c+nadph c+toct2eACP c→nadp c+ocACP c | h c H+ + nadph c Nicotinamide adenine dinucleotide phosphate - reduced + toct2eACP c Trans-Oct-2-enoyl-[acyl-carrier protein] -> ocACP c Octanoyl-ACP (n-C8:0ACP) + nadp c Nicotinamide adenine dinucleotide phosphate | cytosol | 2.3.1.86 | NP_216000 | -
eig3p c+h c→h2o c+imacp c | h c H+ + eig3p c D-erythro-1-(Imidazol-4-yl)glycerol 3-phosphate -> imacp c 3-(Imidazol-4-yl)-2-oxopropyl phosphate + h2o c H2O H2O | cytosol | 4.2.1.19 | NP_216117 | -
atp c+dhpt c+glu L c→adp c+dhf c+h c+pi c | dhpt c Dihydropteroate + glu L c L-Glutamate + atp c ATP C10H12N5O13P3 -> pi c Phosphate + adp c ADP C10H12N5O10P2 + h c H+ + dhf c 7,8-Dihydrofolate | cytosol | 6.3.2.17, 6.3.2.12 | NP_216963 | -
alaala c+atp c+uAgl c→adp c+pi c+uAgla c | alaala c D-Alanyl-D-alanine + uAgl c UDP-N-acetylmuramoyl-L-alanyl-D-glutamyl-L-lysine + atp c ATP C10H12N5O13P3 -> pi c Phosphate + adp c ADP C10H12N5O10P2 + uAgla c UDP-N-acetylmuramoyl-L-alanyl-D-glutamyl-L-lysyl-D-alanyl-D-alanine | cytosol | 6.3.2.10 | NP_216673 | -
udcpp c+uAgla c→ump c+uaAgla c | udcpp c Undecaprenyl phosphate + uAgla c UDP-N-acetylmuramoyl-L-alanyl-D-glutamyl-L-lysyl-D-alanyl-D-alanine -> ump c UMP C9H11N2O9P + uaAgla c Undecaprenyl-diphospho-N-acetylmuramoyl-L-alanyl-D-glutamyl-L-lysyl-D-alanyl-D-alanine | cytosol | 2.7.8.13 | NP_216672 | -